548476.3 (emmamglass/ProbioticsAndWomensHealth), a genome-scale metabolic model of Corynebacterium aurimucosum ATCC 700975: subsystems with one or two reactions
The model file names no subsystems; reactions are grouped by the subsystem or pathway that their identifiers have in BiGG, VMH, KEGG or MetaCyc, so a group may be only a fragment of its pathway.
Gene identifiers with a prefix, such as car:cauri_0254, appear to be sequence matches in KEGG and can belong to other species.

pyruvate fermentation to acetate and lactate I
- CoA + Pyruvate + NAD ⇌ CO2 + Acetyl-CoA + NADH in the cytosol. Pyruvate Dehydrogenase (EC 1.2.1.-, 1.2.1.M10, 1.2.4.1), encoded by car:cauri_0254 or asan:AWM72_02105 or car:cauri_1750 or cthm:CFE_2278.

superpathway of cytosolic glycolysis (plants), pyruvate dehydrogenase and TCA cycle
- 2-Oxoglutarate + NAD + CoA ⇌ Succinyl-CoA + NADH + CO2 in the cytosol. 2-Oxoglutarate dehydrogenase complex (EC 1.2.1.M9, 1.2.4.2, 1.8.1.4), encoded by car:cauri_0254 or asan:AWM72_02105 or car:cauri_1711 or cgl:NCgl1084 or cthm:CFE_2278.

Styrene degradation
- Acrylamide + H2O → Acrylate + NH3 in the cytosol. Acrylamidase (EC 3.5.1.4), encoded by mvq:MYVA_1393 or car:cauri_2398 or lagg:B0E33_10030.
- 3-Vinylcatechol + O2 → 2-Hydroxy-6-oxoocta-2,4,7-trienoate + H+ in the cytosol. rxn03704 (EC 1.13.11.2), encoded by cmin:NCTC10288_00051.

superpathway of seleno-compound metabolism
- Selenide + O-Acetyl-L-serine ⇌ Selenocysteine + Acetate in the cytosol. O3-Acetyl-L-serine acetate-lyase (adding hydrogen sulfide) (EC 2.5.1.47), encoded by sesp:BN6_39490 or car:cauri_2144.

Phosphonate and phosphinate metabolism
- Demethylphosphinothricin + Acetyl-CoA ⇌ N-Adpt + CoA + H+ in the cytosol. acetyl-CoA:demethylphosphinothricin N-acetyltransferase (EC 2.3.1.-, 2.3.1.183), encoded by saly:E8E00_06170 or rbs:RHODOSMS8_00830 or strd:NI25_22705.

Carbon fixation pathways in prokaryotes
- NADP + Propionyl-CoA ⇌ Acrylyl-CoA + NADPH + H+ in the cytosol. Propanoyl-Coa:Nadp+ 2-Oxidoreductase, Nucleus (EC 1.3.1.-, 1.3.1.84), encoded by age:AA314_03269 or bng:EH206_02650 or car:cauri_2458.

Biosynthesis of ansamycins
- Aminofructose 6-phosphate + ribose-5-phosphate ⇌ Iminoerythrose 4-phosphate + Sedoheptulose7-phosphate in the cytosol. 1-deoxy-1-imino-D-erythrose 4-phosphate synthase (EC 2.2.1.1), encoded by car:cauri_1208 or apv:Apar_0129.

Carbon fixation in photosynthetic organisms
- D-fructose-6-phosphate + Glyceraldehyde3-phosphate ⇌ D-Erythrose4-phosphate + D-Xylulose5-phosphate in the cytosol. Transketolase, Putative (EC 2.2.1.1), encoded by car:cauri_1208 or apv:Apar_0129.
- Glycerone-phosphate + D-Erythrose4-phosphate ⇌ Sedoheptulose 1,7-bisphosphate in the cytosol. Sedoheptulose 1,7-Bisphosphate D-Glyceraldehyde-3-Phosphate-Lyase (EC 4.1.2.-, 4.1.2.13), encoded by car:cauri_2304.

glycerol degradation V
- Phosphoenolpyruvate + Glycerone → Glycerone-phosphate + Pyruvate in the cytosol. Phosphoenolpyruvate:glycerone phosphotransferase (EC 2.7.1.121), encoded by car:cauri_1454 or car:cauri_1453 or mmed:Mame_02107 or cpeg:CPELA_10950 or car:cauri_1455.

methanol oxidation to carbon dioxide
- (1S,2R,3R,4S,5S,6R)-2,3,4,5,6-pentahydroxycyclohexyl 2-{[N-acetyl-S-(hydroxymethyl)-L-cysteinyl]amino}-2-deoxy-alpha-D-glucopyranoside + NAD ⇌ S-Formylmycothiol + NADH + H+ in the cytosol. S-(Hydroxymethyl)Mycothiol:Nad+ Oxidoreductase (EC 1.1.1.306), encoded by bfa:Bfae_21860 or car:cauri_0242.

enterobacterial common antigen biosynthesis
- UDP-N-acetylglucosamine + Undecaprenylphosphate ⇌ Undecaprenyl diphospho N-acetyl-glucosamine + UMP in the cytosol. Udp-N-Acetyl-D-Glucosamine:Undecaprenyl-Phosphate N-Acetyl-D-Glucosamine Phosphotransferase (EC 2.7.8.33), encoded by car:cauri_1066.

cyanate degradation
- H+ + H2CO3 ⇌ H2O + CO2 in the cytosol. Carbonic acid hydro-lyase (EC 4.2.1.1), encoded by alg:AQULUS_11450 or acta:C1701_21735 or car:cauri_2220.

molybdenum cofactor biosynthesis
- Molybdopterin + ATP ⇌ 5'-O-{[({[(5aR,8R,9aR)-2-amino-4-oxo-6-sulfanyl-7-sulfido-3,5,5a,8,9a,10-hexahydro-4H-pyrano[3,2-g]pteridin-8-yl]methoxy}phosphinato)oxy]phosphinato}adenosine + PPi in the cytosol. ATP:molybdopterin adenylyltransferase (EC 2.7.7.75), encoded by pbf:CFX0092_A2808 or rpne:NCTC8284_03738.
- Molybdate + 5'-O-{[({[(5aR,8R,9aR)-2-amino-4-oxo-6-sulfanyl-7-sulfido-3,5,5a,8,9a,10-hexahydro-4H-pyrano[3,2-g]pteridin-8-yl]methoxy}phosphinato)oxy]phosphinato}adenosine + H+ ⇌ Mo-molybdopterin + H2O + AMP in the cytosol. Adenylyl-Molybdopterin:Molybdate Molybdate Transferase (Amp-Forming) (EC 2.10.1.1), encoded by car:cauri_0834 or aai:AARI_04680 or car:cauri_1059 or car:cauri_0127 or nbr:O3I_034690 or iva:Isova_2221 or lxl:KDY119_02433.

4-hydroxyphenylacetate degradation
- 4-Hydroxy-2-ketopimelate ⇌ Pyruvate + 4-Oxobutanoate in the cytosol. 4-Hydroxy-2-Oxo-Heptandioate Succinate Semialdehyde-Lyase (Pyruvate-Forming) (EC 4.1.2.-, 4.1.2.52), encoded by car:cauri_2496.

Butirosin and neomycin biosynthesis
- NADPH + FMN + H+ ⇌ NADP + FMNH2 in the cytosol. FMN reductase (EC 1.5.1.-, 1.5.1.29, 1.5.1.38), encoded by car:cauri_1401.
- NAD + FMNH2 ⇌ NADH + FMN + H+ in the cytosol. FMNH2:NAD+ oxidoreductase (EC 1.5.1.-, 1.5.1.29, 1.5.1.39), encoded by lga:LGAS_1750.

Xylene degradation
- 4-Methylcatechol + O2 → 2-Hydroxy-5-methyl-cis,cis-muconic semialdehyde + H+ in the cytosol. 4-Methylcatechol:oxygen 2,3-oxidoreductase(decyclizing) (EC 1.13.11.2), encoded by cmin:NCTC10288_00051.
- 3-Methylcatechol + O2 → 2-Hydroxy-6-oxo-hept-2,4-dienoate + H+ in the cytosol. 3-Methylcatechol:oxygen 2,3-oxidoreductase(decyclizing) (EC 1.13.11.2), encoded by cmin:NCTC10288_00051.

Chlorocyclohexane and chlorobenzene degradation
- 4-Chlorocatechol + O2 → 5-Chloro-2-hydroxymuconic semialdehyde + H+ in the cytosol. rxn03706 (EC 1.13.11.2), encoded by cmin:NCTC10288_00051.
- Chloroacetic acid + H2O ⇌ Cl- + H+ + Glycolate in the cytosol. Chloroacetic acid halidohydrolase (EC 3.8.1.2, 3.8.1.3), encoded by sta:STHERM_c21340.

Toluene degradation
- m-Cresol + NADPH + O2 + H+ → 3-Methylcatechol + H2O + NADP in the cytosol. 3-Cresol,NADPH:oxogen oxidoreductase (2-hydroxylating) (EC 1.14.13.7), encoded by car:cauri_2503.

Geraniol degradation
- (2E)-5-Methylhexa-2,4-dienoyl-CoA + H2O ⇌ 3-Hydroxy-5-methylhex-4-enoyl-CoA in the cytosol. 3-hydroxy-5-methylhex-4-enoyl-CoA hydro-lyase (EC 4.2.1.-, 4.2.1.17), encoded by rav:AAT18_02535 or car:cauri_0870 or car:cauri_0869 or cmin:NCTC10288_01669.

unsaturated, even numbered fatty acid beta-oxidation
- 3-Hydroxybutanoyl-CoA ⇌ H2O + Crotonyl-CoA in the cytosol. Atech2 (EC 4.2.1.119, 4.2.1.17, 4.2.1.55), encoded by rav:AAT18_02535 or car:cauri_0870 or car:cauri_0869 or cmin:NCTC10288_01669 or dex:HWD60_13890.

Penicillin and cephalosporin biosynthesis
- Penam + H2O ⇌ 6-Aminopenicillanate + Carboxylic acid in the cytosol. Penicillin amidohydrolase (EC 3.5.1.11), encoded by psuu:Psuf_084930.
- Cephalosporin C + H2O ⇌ Deacetylcephalosporin C + Acetate + H+ in the cytosol. Cephalosporin-C acetylhdrolase (EC 3.1.1.41), encoded by tco:Theco_0558.

Aminoacyl-tRNA biosynthesis
- Glu-tRNA(Gln) + H2O + ATP + L-Glutamine ⇌ Gln-tRNA(Gln) + ADP + Phosphate + L-Glutamate + H+ in the cytosol. Glu-Trna(Gln):L-Glutamine Amido-Ligase(Adp-Forming) (EC 6.3.5.7), encoded by car:cauri_1111 or car:cauri_1118 or car:cauri_1110.
- Asn-tRNA(Asn) + ADP + Phosphate + L-Glutamate + 2 H+ ⇌ Asp-tRNA(Asn) + H2O + ATP + L-Glutamine in the cytosol. Asp-tRNA(Asn):L-glutamine amido-ligase (ADP-forming) (EC 6.3.5.6), encoded by car:cauri_1111 or car:cauri_1118 or car:cauri_1110.

Lysine degradation
- 5-Oxopentanoate + H2O + NAD ⇌ Glutarate + NADH + 2 H+ in the cytosol. glutarate-semialdehyde:NAD+ oxidoreductase (EC 1.2.1.20), encoded by car:cauri_2495 or car:cauri_0952 or car:cauri_0649.
- L-3-Aminobutyryl-CoA → NH3 + Crotonyl-CoA in the cytosol. L-3-Aminobutyryl-CoA ammonia-lyase (EC 4.3.1.14), encoded by ica:Intca_1793.

Ether lipid metabolism
- Plasmenylethanolamine + H2O ⇌ Aminoethanol + 2-Acyl-1-(1-alkenyl)-sn-glycero-3-phosphate + H+ in the cytosol. R07385 (EC 3.1.4.4), encoded by eba:ebA6946.

N-Glycan biosynthesis
- Dolichyl phosphate + H+ + GDP-mannose ⇌ Dolichyl phosphate D-mannose + GDP in the cytosol. GDPmannose:dolichyl-phosphate O-beta-D-mannosyltransferase (EC 2.4.1.83), encoded by car:cauri_1276 or dew:DGWBC_0974.

Phenylpropanoid biosynthesis
- 5-Hydroxyferuloyl-CoA + S-Adenosyl-L-methionine ⇌ Sinapoyl-CoA + S-Adenosyl-homocysteine + H+ in the cytosol. S-Adenosyl-L-Methionine:Caffeoyl-Coa 3-O-Methyltransferase (EC 2.1.1.104), encoded by mmw:Mmwyl1_2374.
- beta-D-Glucosyl-2-coumarinate + H2O ⇌ 2-Coumarinate + beta-D-Glucose in the cytosol. Beta-D-Glucosyl-2-Coumarinate Glucohydrolase (EC 3.2.1.21), encoded by mfol:DXT68_14260.

C5-Branched dibasic acid metabolism
- Itaconate + ATP + CoA ⇌ Itaconyl-CoA + ADP + Phosphate in the cytosol. Itaconate--CoA ligase (ADP-forming) (EC 6.2.1.5), encoded by car:cauri_2062 or car:cauri_2063.

Primary bile acid biosynthesis
- (25R)-3alpha,7alpha-Dihydroxy-5beta-cholestanoyl-CoA ⇌ (25S)-3alpha,7alpha-Dihydroxy-5beta-cholestanoyl-CoA in the cytosol. 3alpha,7alpha-dihydroxy-5beta-cholestanoyl-CoA 25-epimerase (EC 5.1.99.4), encoded by car:cauri_0882.
- (25R)-3alpha,7alpha,12alpha-Trihydroxy-5beta-cholestan-26-oyl-CoA ⇌ (25S)-3alpha,7alpha,12alpha-Trihydroxy-5beta-cholestan-26-oyl-CoA in the cytosol. 3alpha,7alpha,12alpha-trihydroxy-5beta-cholestan-26-oyl-CoA25-epimerase (EC 5.1.99.4), encoded by car:cauri_0882.

Taurine and hypotaurine metabolism
- ATP + Acetate ⇌ Acetylphosphate + ADP in the cytosol. Acetate Kinase (Ec:2.7.2.1) (EC 2.7.2.15), encoded by car:cauri_2287.
- Phosphate + Acetyl-CoA ⇌ CoA + Acetylphosphate in the cytosol. Acetyl-Coa:Phosphate Acetyltransferase (EC 2.3.1.8), encoded by car:cauri_2288.

beta-alanine biosynthesis II
- ATP + CoA + Propionate → PPi + AMP + H+ + Propionyl-CoA in the cytosol. Propionate--Coa Ligase (EC 6.2.1.1, 6.2.1.17), encoded by car:cauri_0872.

citrate lyase activation
- ATP + Dephospho-CoA ⇌ 2'-(5''-triphosphoribosyl)-3'-dephospho-CoA + Adenine in the cytosol. Atp:3'-Dephospho-Coa 5-Triphosphoribosyltransferase (EC 2.4.2.52, 2.7.8.25), encoded by auh:AWM75_07060.

Metabolism of xenobiotics by cytochrome P450
- Chloral hydrate + NADH + H+ ⇌ Trichloroethanol + H2O + NAD in the cytosol. Trichloroethanol:NAD+ oxidoreductase (EC 1.1.1.1), encoded by car:cauri_0635 or paej:H70737_30070.

Naphthalene degradation
- (2-Naphthyl)methanol + NAD ⇌ 2-Naphthaldehyde + NADH + H+ in the cytosol. Alcohol:Nad+ Oxidoreductase (EC 1.1.1.1), encoded by car:cauri_0635 or paej:H70737_30070.
- 1-Naphthalenemethanol + NAD ⇌ 1-Naphthaldehyde + NADH + H+ in the cytosol. 1-Hydroxymethylnaphthalene:Nad+ Oxidoreductase (EC 1.1.1.1), encoded by car:cauri_0635 or paej:H70737_30070.

Sphingolipid metabolism
- Sulfatide + H2O ⇌ Cerebroside + Sulfate + H+ in the cytosol. Sulfatide sulfohydrolase (EC 3.1.6.1, 3.1.6.8), encoded by gmr:GmarT_52720 or vir:X953_15095.

Butanoate metabolism
- H+ + (2S)-2-hydroxy-2-methyl-3-oxobutanoate → (-)-acetoin + CO2 in the cytosol. (S)-2-Hydroxy-2-Methyl-3-Oxobutanoate Carboxy-Lyase (EC 4.1.1.5), encoded by car:cauri_0574.

Biosynthesis of siderophore group nonribosomal peptides
- 2,3-Dihydroxy-2,3-dihydrobenzoate + NAD → 2,3-Dihydroxybenzoate + NADH + H+ in the cytosol. (2S,3S)-2,3-dihydro-2,3-dihydroxybenzoate:NAD+ oxidoreductase (EC 1.3.1.28), encoded by sfi:SFUL_3325.

Inositol phosphate metabolism
- Inositol 1-phosphate + H2O → L-Inositol + Phosphate in the cytosol. 1D-myo-Inositol 1-phosphate phosphohydrolase (EC 3.1.3.25), encoded by car:cauri_1618.
- Inositol 4-phosphate + H2O → Phosphate + L-Inositol in the cytosol. 1D-myo-Inositol 4-phosphate phosphohydrolase (EC 3.1.3.25), encoded by car:cauri_1618.

Steroid hormone biosynthesis
- Estrone 3-sulfate + H2O → Estrone + Sulfate + H+ in the cytosol. Estrone 3-sulfate sulfohydrolase (EC 3.1.6.1, 3.1.6.2), encoded by vir:X953_15095.

Cyanoamino acid metabolism
- H2O + (R)-Prunasin ⇌ Mandelonitrile + ALPHA-D-GLUCOSE in the cytosol. (R)-Prunasin beta-D-glucohydrolase (EC 3.2.1.118), encoded by mfol:DXT68_14260.
- (R)-Prunasin + ALPHA-D-GLUCOSE ⇌ (R)-Amygdalin + H2O in the cytosol. amygdalin beta-glucosidase (EC 3.2.1.117), encoded by mfol:DXT68_14260.

Monoterpenoid biosynthesis
- H2O + Geranyldiphosphate ⇌ Fenchyl alcohol + PPi + H+ in the cytosol. Geranyl-Diphosphate Diphosphate-Lyase [Cyclizing, (-)-Endo-Fenchol-Forming] (EC 4.2.3.10), no gene assigned.

iron reduction and absorption
- 2 Fe2+ [extracellular] ⇌ 2 Fe2+ [cytosol]. RXN-9458.ce, no gene assigned.

9-decynoate biosynthesis
- Decanoate + ATP + ACP ⇌ PPi + AMP + H+ + Decanoyl-ACP in the cytosol. acyl-[acyl-carrier-protein] synthetase  (n-C10:0) (EC 6.2.1.20), no gene assigned.

oleoresin monoterpene volatiles biosynthesis
- Geranyldiphosphate → (-)-beta-Phellandrene + PPi + H+ in the cytosol. (-)-Beta-Phellandrene Synthase (EC 4.2.3.52), no gene assigned.

L-lysine biosynthesis I
- Pyruvate + L-Aspartate4-semialdehyde → Dihydrodipicolinate + 2 H2O + H+ in the cytosol. L-Aspartate-4-Semialdehyde Hydro-Lyase (Adding Pyruvate And Cyclizing) (EC 4.2.1.52), no gene assigned.

nitrate reduction I (denitrification)
- Nitrite [extracellular] + Nitrate [extracellular] ⇌ Nitrite [cytosol] + Nitrate [cytosol]. Trans-Rxn0-239.Cp, no gene assigned.

poly(ribitol phosphate) wall teichoic acid biosynthesis I (B. subtilis)
- Undecaprenyl diphospho N-acetyl-glucosamine + UDP-N-acetyl-D-mannosamine ⇌ N-Acetyl-beta-D-mannosaminyl-1,4-N-acetyl-D- glucosaminyldiphosphoundecaprenol + UDP in the cytosol. Udp-N-Acetyl-D-Mannosamine:N-Acetyl-Beta-D-Glucosaminyldiphosphoundecaprenol Beta-1,4-N-Acetylmannosaminyltransferase (EC 2.4.1.187), no gene assigned.

rubber biosynthesis
- Isopentenyldiphosphate + Farnesyldiphosphate → trans,trans,cis-Geranylgeranyl diphosphate + PPi + H+ in the cytosol. Farnesyl Diphosphate:Isopentenyl Diphosphate Farnesyl Cistransferase (EC 2.5.1.-), no gene assigned.

capsaicin biosynthesis
- Isobutyryl-CoA + 9 NADPH + 8 H+ + 2 Malonyl-acyl-carrierprotein- ⇌ (E)-8-methyl-6-nonenoate + 5 H2O + 9 NADP + CoA + 2 ACP in the cytosol. rxn41088_c, no gene assigned.
- 3 H2O + H+ + Isobutyryl-CoA + 2 Malonyl-acyl-carrierprotein- ⇌ 4 O2 + CoA + 2 ACP + (E)-8-methyl-6-nonenoate in the cytosol. RXN-8926, no gene assigned.

nitrite-dependent anaerobic methane oxidation
- 2 NO ⇌ O2 + N2 in the cytosol. R09996, no gene assigned.